AGORA 1.03 Bifidobacterium gallicum DSM 20093: Galactose metabolism
Organism: Bifidobacterium gallicum DSM 20093
6 reactions and 5 genes.

1. b-galactosidase (LACZ), EC 3.2.1.108, 3.2.1.23
   H2O + Lactose => D-Galactose + D-glucose  (cytosol)
   Genes: 561180.4.peg.809

2. Galactokinase (GALK)
   ATP + D-Galactose => ADP + (2R,3R,4S,5R,6R)-3,4,5-trihydroxy-6-(hydroxymethyl)oxan-2-yl phosphate + H+  (cytosol)
   Genes: 561180.4.peg.407

3. Galactose-1-Phosphate Uridylyltransferase (GALT), EC 2.7.7.10, 2.7.7.64
   (2R,3R,4S,5R,6R)-3,4,5-trihydroxy-6-(hydroxymethyl)oxan-2-yl phosphate + H+ + UTP <=> Diphosphate + UDP-D-galactose(2-)  (cytosol)
   Genes: 561180.4.peg.408

4. UDPglucose 4-Epimerase (UDPG4E), EC 5.1.3.2
   UDPglucose <=> UDP-D-galactose(2-)  (cytosol)
   Genes: 561180.4.peg.989

5. UDPglucose-Hexose-1-Phosphate Uridylyltransferase (UGLT), EC 2.7.7.12
   (2R,3R,4S,5R,6R)-3,4,5-trihydroxy-6-(hydroxymethyl)oxan-2-yl phosphate + UDPglucose <=> D-Glucose 1-phosphate + UDP-D-galactose(2-)  (cytosol)

6. UTP-Glucose-1-Phosphate Uridylyltransferase (GALU)
   D-Glucose 1-phosphate + H+ + UTP <=> Diphosphate + UDPglucose  (cytosol)
   Genes: 561180.4.peg.227